Pathway: Styrene degradation - Thermotoga maritima Tma100
KEGG pathway tmq00643
Organism: Thermotoga maritima Tma100 (Prokaryotes > Bacteria > Thermotogota > Thermotoga)
Genes are placed on KEGG's reference pathway by orthology. The organism may not use every step.
Class: Metabolism > Xenobiotics biodegradation and metabolism

Reactions
* Acrylamide => Acrylic acid. Acrylic acid + Ammonia <=> Acrylamide + H2O (R05551, EC 3.5.1.4). Catalysed by amidase: THMB_0115.
* 2-Phenylacetamide => Phenylacetic acid. 2-Phenylacetamide + H2O <=> Phenylacetic acid + Ammonia (R02540, EC 3.5.1.4). Catalysed by amidase: THMB_0115.
